AGORA 1.03 Bifidobacterium longum longum JCM 1217: Propanoate metabolism
Organism: Bifidobacterium longum longum JCM 1217
4 reactions and 7 genes.

1. Acetoacetyl Coenzyme A:Acetate Coa-Transferase (AACOAT), EC 6.2.1.16
   acetoacetate + ATP + CoA => Acetoacetyl-CoA + AMP + Diphosphate  (cytosol)
   Genes: 565042.11.peg.1181 or 565042.11.peg.1575 or 565042.11.peg.360 or 565042.11.peg.796

2. 2-Oxobutanoate formate lyase (OBTFL), EC 2.3.1, 2.3.1.54
   2-Oxobutanoate + CoA => Formate + Propanoyl-CoA  (cytosol)
   Genes: 565042.11.peg.696

3. Phosphate acetyltransferase (PTA2), EC 2.3.1.222, 2.3.1.8
   phosphate + Propanoyl-CoA => CoA + Propanoyl phosphate  (cytosol)
   Genes: 565042.11.peg.671

4. Propionate kinase (PPAKr), EC 2.7.2.15
   ADP + Propanoyl phosphate <=> ATP + propionate  (cytosol)
   Genes: 565042.11.peg.670